# De Novo Triacylglycerol Biosynthesis TG(20:2(11Z,14Z)/22:1(13Z)/20:5(5Z,8Z,11Z,14Z,17Z)) (SMP0160362, PW162031)

Organism: Bos taurus
Category: Metabolite Pathway / Metabolic
Propagated by homology from SMP0034766

## Summary
A triglyceride (TG, triacylglycerol, TAG, or triacylglyceride) is an ester derived from glycerol and three fatty acids. Triglycerides are the main constituents of body fat in humans and other animals, as well as vegetable fat. They are also present in the blood to enable the bidirectional transference of adipose fat and blood glucose from the liver, and are a major component of human skin oils. (Wikipedia) De novo biosynthesis of triglycerides is also known as the phosphatidic acid pathway, and it is mainly associated with the liver and adipose tissue. All membrane-localized enzymes are coloured dark green in the image. First, dihydroxyacetone phosphate (or glycerone phosphate) from glycolysis is used by the cytosolic enzyme glycerol-3-phosphate dehydrogenase [NAD(+)] to synthesize sn-glycerol 3-phosphate. Second, the mitochondrial outer membrane enzyme glycerol-3-phosphate acyltransferase esterifies an acyl-group to the sn-1 position of sn-glycerol 3-phosphate to form 1-acyl-sn-glycerol 3-phosphate (lysophosphatidic acid or LPA). The next three steps are localized to the endoplasmic reticulum membrane. The enzyme 1-acyl-sn-glycerol-3-phosphate acyltransferase converts LPA into phosphatidic acid (1,2-diacyl-sn-glycerol 3-phosphate) by esterifying an acyl-group to the sn-2 position of the glycerol backbone. Next, magnesium-dependent phosphatidate phosphatase catalyzes the conversion of phosphatidic acid into diacylglycerol. Last, the enzyme diacylglycerol O-acyltransferase synthesizes triacylglycerol from diacylglycerol and a fatty acyl-CoA.

## Reactions among these elements
1. Dihydroxyacetone phosphate + NADH => Glycerol 3-phosphate + NAD; catalyst: Glycerol-3-phosphate dehydrogenase [NAD(+)], cytoplasmic (GPD1)
2. Eicosadienoyl-CoA + Glycerol 3-phosphate => Coenzyme A + LysoPA(20:2(11Z,14Z)/0:0); catalyst: Glycerol-3-phosphate acyltransferase (GNPAT)
3. LysoPA(20:2(11Z,14Z)/0:0) + Erucoyl-CoA => Coenzyme A + PA(20:2(11Z,14Z)/22:1(13Z)); catalyst: 1-Acyl-sn-glycerol-3-phosphate acyltransferase (AGPAT1)
4. PA(20:2(11Z,14Z)/22:1(13Z)) + Water => DG(20:2(11Z,14Z)/22:1(13Z)/0:0) + Phosphate; catalyst: Phosphatidate phosphatase
5. DG(20:2(11Z,14Z)/22:1(13Z)/0:0) + Eicosapentaenoyl-CoA => TG(20:2(11Z,14Z)/22:1(13Z)/20:5(5Z,8Z,11Z,14Z,17Z)) + Coenzyme A; catalyst: Diacylglycerol O-acyltransferase

## Proteins
Glycerol-3-phosphate dehydrogenase [NAD(+)], cytoplasmic (GPD1, Q5EA88)

## Metabolites
Coenzyme A; DG(20:2(11Z,14Z)/22:1(13Z)/0:0); Dihydroxyacetone phosphate; Eicosadienoyl-CoA; Eicosapentaenoyl-CoA; Erucoyl-CoA; Glycerol 3-phosphate; Hydrogen Ion; LysoPA(20:2(11Z,14Z)/0:0); NAD; NADH; PA(20:2(11Z,14Z)/22:1(13Z)); Phosphate; TG(20:2(11Z,14Z)/22:1(13Z)/20:5(5Z,8Z,11Z,14Z,17Z)); Water

## References
PMID 16305752, PMID 16276094, PMID 11860120, PMID 19393038, PMID 11827942, PMID 12077321